Arginine biosynthesis - Bacillus anthracis SVA11
KEGG pathway bans00220
Organism: Bacillus anthracis SVA11 (Prokaryotes > Bacteria > Bacilli > Bacillus)
Derived from the reference map by orthology, which does not show that the pathway is active here.
Class: Metabolism > Amino acid metabolism

[Ornithine biosynthesis, glutamate => ornithine (module M00028, complete in this genome)]
1. L-Glutamate => N-Acetyl-L-glutamate. Acetyl-CoA + L-Glutamate <=> CoA + N-Acetyl-L-glutamate (R00259, EC 2.3.1.1). Catalysed by amino-acid N-acetyltransferase: BAPAT_0800; glutamate N-acetyltransferase / amino-acid N-acetyltransferase: BAPAT_4178.
2. N-Acetyl-L-glutamate => N-Acetyl-L-glutamate 5-phosphate. ATP + N-Acetyl-L-glutamate <=> ADP + N-Acetyl-L-glutamate 5-phosphate (R02649, EC 2.7.2.8). Catalysed by acetylglutamate kinase: BAPAT_4177.
3. N-Acetyl-L-glutamate 5-phosphate => N-Acetyl-L-glutamate 5-semialdehyde. N-Acetyl-L-glutamate 5-semialdehyde + Orthophosphate + NADP+ <=> N-Acetyl-L-glutamate 5-phosphate + NADPH + H+ (R03443, EC 1.2.1.38). Catalysed by N-acetyl-gamma-glutamyl-phosphate reductase: BAPAT_4179.
4. N-Acetyl-L-glutamate 5-semialdehyde => N-Acetylornithine. N-Acetylornithine + 2-Oxoglutarate <=> N-Acetyl-L-glutamate 5-semialdehyde + L-Glutamate (R02283, EC 2.6.1.11). Catalysed by acetylornithine/N-succinyldiaminopimelate aminotransferase: BAPAT_2904, BAPAT_4176.
5. N-Acetylornithine => L-Ornithine. N-Acetylornithine + H2O <=> Acetate + L-Ornithine (R00669, EC 3.5.1.16). Catalysed by acetylornithine deacetylase: BAPAT_2197. Alternatively: N-Acetylornithine + L-Glutamate <=> L-Ornithine + N-Acetyl-L-glutamate (R02282, EC 2.3.1.35). Catalysed by glutamate N-acetyltransferase / amino-acid N-acetyltransferase: BAPAT_4178.

[Arginine biosynthesis, ornithine => arginine (module M00844, complete in this genome)]
1. Carbamoyl phosphate + L-Ornithine => L-Citrulline. Carbamoyl phosphate + L-Ornithine <=> Orthophosphate + L-Citrulline (R01398, EC 2.1.3.3). Catalysed by ornithine carbamoyltransferase: BAPAT_4175.
2. L-Citrulline + L-Aspartate => N-(L-Arginino)succinate. ATP + L-Citrulline + L-Aspartate <=> AMP + Diphosphate + N-(L-Arginino)succinate (R01954, EC 6.3.4.5). Catalysed by argininosuccinate synthase: BAPAT_4678.
3. N-(L-Arginino)succinate => L-Arginine + Fumarate. N-(L-Arginino)succinate <=> Fumarate + L-Arginine (R01086, EC 4.3.2.1). Catalysed by argininosuccinate lyase: BAPAT_3451, BAPAT_4677.

[Ornithine-ammonia cycle (module M00978, partly present)]
1. Ammonia => L-Glutamine. ATP + L-Glutamate + Ammonia <=> ADP + Orthophosphate + L-Glutamine (R00253, EC 6.3.1.2). Catalysed by glutamine synthetase: BAPAT_3667.
2. L-Glutamine => Carbamoyl phosphate. 2 ATP + L-Glutamine + HCO3- + H2O <=> 2 ADP + Orthophosphate + L-Glutamate + Carbamoyl phosphate (R00575, EC 6.3.5.5). Catalysed by carbamoyl-phosphate synthase large subunit: BAPAT_3860; carbamoyl-phosphate synthase small subunit: BAPAT_3861.
3. Carbamoyl phosphate => L-Citrulline. Reaction R01398 (BAPAT_4175), as in step 1 of module M00844.
4. L-Citrulline => N-(L-Arginino)succinate. Reaction R01954 (BAPAT_4678), as in step 2 of module M00844.
5. N-(L-Arginino)succinate => L-Arginine. Reaction R01086 (BAPAT_3451, BAPAT_4677), as in step 3 of module M00844.
6. L-Arginine => CO2 + Ammonia. Reaction R13308. No gene is listed for this step.

[Further reactions]
  N-Acetyl-L-citrulline => L-Citrulline. N-Acetyl-L-citrulline + H2O <=> Acetate + L-Citrulline (R09107, EC 3.5.1.16). Catalysed by acetylornithine deacetylase: BAPAT_2197.
  L-Arginine => L-Ornithine + Urea. L-Arginine + H2O <=> L-Ornithine + Urea (R00551, EC 3.5.3.1). Catalysed by arginase: BAPAT_0152.
  L-Glutamate <=> Ammonia. L-Glutamate + NAD+ + H2O <=> 2-Oxoglutarate + Ammonia + NADH + H+ (R00243, EC 1.4.1.2). Catalysed by glutamate dehydrogenase: BAPAT_1427.
  L-Arginine <=> L-Citrulline. 2 L-Arginine + 3 Reduced flavodoxin + 4 Oxygen <=> 2 L-Citrulline + 2 Nitric oxide + 3 Oxidized flavodoxin + 4 H2O (R11711, EC 1.14.14.47). Catalysed by nitric-oxide synthase, bacterial: BAPAT_5462.
  L-Glutamine => Ammonia. L-Glutamine + H2O <=> L-Glutamate + Ammonia (R00256, EC 3.5.1.2, 6.3.5.5). Catalysed by glutaminase: BAPAT_0474, BAPAT_3028; carbamoyl-phosphate synthase large subunit: BAPAT_3860; carbamoyl-phosphate synthase small subunit: BAPAT_3861; phosphoribosylformylglycinamidine synthase subunit PurQ / glutaminase: BAPAT_0271.
  2-Oxoglutarate => L-Glutamate. L-Aspartate + 2-Oxoglutarate <=> Oxaloacetate + L-Glutamate (R00355, EC 2.6.1.1). Catalysed by aspartate aminotransferase: BAPAT_1482.

[Modules complete in this genome]
  Ornithine biosynthesis, glutamate => ornithine (M00028)
  Arginine biosynthesis, ornithine => arginine (M00844)
